Pathway: Metabolic pathways - Pituophis catenifer annectens (San Diego gophersnake) (part 3 of 12)
KEGG pathway pcae01100
Organism: Pituophis catenifer annectens (San Diego gophersnake) (Eukaryotes > Animals > Reptiles > Squamata)
The steps and any description are KEGG's general ones. This genome's genes are matched to them by orthology.

## Pyrimidine degradation, uracil => beta-alanine, thymine => 3-aminoisobutanoate (module M00046, complete in this genome)
Step 2: 5,6-Dihydrouracil <=> 3-Ureidopropionate. 5,6-Dihydrouracil + H2O <=> 3-Ureidopropionate (R02269, EC 3.5.2.2). Catalysed by dihydropyrimidinase: DPYS (139315664).
Step 3: 3-Ureidopropionate <=> beta-Alanine. 3-Ureidopropionate + H2O <=> beta-Alanine + CO2 + Ammonia (R00905, EC 3.5.1.6). Catalysed by beta-ureidopropionase: UPB1 (139321798).
Step 4: New starting compound: Thymine <=> (R)-5,6-Dihydrothymine. (R)-5,6-Dihydrothymine + NADP+ <=> Thymine + NADPH + H+ (R01415, EC 1.3.1.2). Catalysed by dihydropyrimidine dehydrogenase (NADP+): DPYD.
Step 5: (R)-5,6-Dihydrothymine <=> (R)-3-Ureidoisobutyrate. (R)-5,6-Dihydrothymine + H2O <=> (R)-3-Ureidoisobutyrate (R03055, EC 3.5.2.2). Catalysed by dihydropyrimidinase: DPYS.
Step 6: (R)-3-Ureidoisobutyrate <=> (R)-3-Amino-2-methylpropanoate. (R)-3-Ureidoisobutyrate + H2O <=> (R)-3-Amino-2-methylpropanoate + CO2 + Ammonia (R04666, EC 3.5.1.6). Catalysed by beta-ureidopropionase: UPB1.

## Tryptophan metabolism, tryptophan => kynurenine => 2-aminomuconate (module M00038, complete in this genome)
Step 1: L-Tryptophan <=> L-Formylkynurenine. Reaction R00678 (TDO2), as in step 1 of module M00912.
Step 2: L-Formylkynurenine <=> L-Kynurenine. Reaction R01959 (AFMID), as in step 2 of module M00912.
Step 3: L-Kynurenine <=> 3-Hydroxy-L-kynurenine. Reaction R01960. No gene is listed for this step.
Step 4: 3-Hydroxy-L-kynurenine <=> 3-Hydroxyanthranilate. Reaction R02668 (KYNU), as in step 4 of module M00912.
Step 5: 3-Hydroxyanthranilate <=> 2-Amino-3-carboxymuconate semialdehyde. Reaction R02665 (HAAO), as in step 5 of module M00912.
Step 6: 2-Amino-3-carboxymuconate semialdehyde <=> 2-Aminomuconate semialdehyde. 2-Amino-3-carboxymuconate semialdehyde <=> 2-Aminomuconate semialdehyde + CO2 (R04323, EC 4.1.1.45). Catalysed by aminocarboxymuconate-semialdehyde decarboxylase: ACMSD (139319438).
Step 7: 2-Aminomuconate semialdehyde <=> 2-Aminomuconate. 2-Aminomuconate semialdehyde + NAD+ + H2O <=> 2-Aminomuconate + H+ + NADH (R03889, EC 1.2.1.32). Catalysed by aminomuconate-semialdehyde dehydrogenase: ALDH8A1 (139323183).

## Tyrosine degradation, tyrosine => homogentisate (module M00044, complete in this genome)
Step 1: L-Tyrosine <=> 3-(4-Hydroxyphenyl)pyruvate. L-Tyrosine + 2-Oxoglutarate <=> 3-(4-Hydroxyphenyl)pyruvate + L-Glutamate (R00734, EC 2.6.1.1, 2.6.1.5). Catalysed by tyrosine aminotransferase: TAT; aspartate aminotransferase, cytoplasmic: GOT1 (139318114), GOT1L1 (139323156); aspartate aminotransferase, mitochondrial: GOT2 (139323754). Alternatively: L-Tyrosine + H2O + Oxygen <=> 3-(4-Hydroxyphenyl)pyruvate + Ammonia + Hydrogen peroxide (R00729, EC 1.4.3.2). Catalysed by L-amino-acid oxidase: 139310168, 139312161.
Step 2: 3-(4-Hydroxyphenyl)pyruvate <=> Homogentisate. 3-(4-Hydroxyphenyl)pyruvate + Oxygen <=> Homogentisate + CO2 (R02521, EC 1.13.11.27). Catalysed by 4-hydroxyphenylpyruvate dioxygenase: HPD (139321870).
Step 3: Homogentisate <=> 4-Maleylacetoacetate. Homogentisate + Oxygen <=> 4-Maleylacetoacetate (R02519, EC 1.13.11.5). Catalysed by homogentisate 1,2-dioxygenase: HGD (139310995).
Step 4: 4-Maleylacetoacetate <=> 4-Fumarylacetoacetate (R03181, EC 5.2.1.2). Catalysed by maleylacetoacetate isomerase: GSTZ1 (139308048).
Step 5: 4-Fumarylacetoacetate <=> Acetoacetate + Fumarate. Acetoacetate + Fumarate <=> 4-Fumarylacetoacetate + H2O (R01364, EC 3.7.1.2). Catalysed by fumarylacetoacetase: FAH (139324077).

## Tetrahydrobiopterin biosynthesis, GTP => BH4 (module M00842, complete in this genome)
Step 1: GTP <=> Formamidopyrimidine nucleoside triphosphate. GTP + H2O <=> Formamidopyrimidine nucleoside triphosphate (R00428, EC 3.5.4.16). Catalysed by GTP cyclohydrolase IA: GCH1 (139316227), 139320111.
Step 2: Formamidopyrimidine nucleoside triphosphate <=> 2,5-Diaminopyrimidine nucleoside triphosphate. Formamidopyrimidine nucleoside triphosphate + H2O <=> 2,5-Diaminopyrimidine nucleoside triphosphate + Formate (R05046, EC 3.5.4.16). Catalysed by GTP cyclohydrolase IA: GCH1, 139320111.
Step 3: 2,5-Diaminopyrimidine nucleoside triphosphate <=> 2,5-Diamino-6-(5'-triphosphoryl-3',4'-trihydroxy-2'-oxopentyl)-amino-4-oxopyrimidine (R05048, EC 3.5.4.16). Catalysed by GTP cyclohydrolase IA: GCH1, 139320111.
Step 4: 2,5-Diamino-6-(5'-triphosphoryl-3',4'-trihydroxy-2'-oxopentyl)-amino-4-oxopyrimidine <=> 7,8-Dihydroneopterin 3'-triphosphate. 7,8-Dihydroneopterin 3'-triphosphate + H2O <=> 2,5-Diamino-6-(5'-triphosphoryl-3',4'-trihydroxy-2'-oxopentyl)-amino-4-oxopyrimidine (R04639, EC 3.5.4.16). Catalysed by GTP cyclohydrolase IA: GCH1, 139320111.
Step 5: 7,8-Dihydroneopterin 3'-triphosphate <=> 6-Pyruvoyltetrahydropterin. 7,8-Dihydroneopterin 3'-triphosphate <=> 6-Pyruvoyltetrahydropterin + Triphosphate (R04286, EC 4.2.3.12). Catalysed by 6-pyruvoyltetrahydropterin/6-carboxytetrahydropterin synthase: PTS (139323025), 139323248.
Step 6: 6-Pyruvoyltetrahydropterin <=> Tetrahydrobiopterin. Tetrahydrobiopterin + 2 NADP+ <=> 6-Pyruvoyltetrahydropterin + 2 NADPH + 2 H+ (R08208, EC 1.1.1.153). Catalysed by sepiapterin reductase: SPR (139320483).

## Pyrimidine deoxyribonucleotide biosynthesis, UDP => dTTP (module M00938, complete in this genome)
Step 1: UDP <=> dUDP. Reaction R02018 (RRM1, RRM2B, RRM2), as in step 7 of module M00053.
Step 2: dUDP <=> dUTP. Reaction R02331 (NME1, NME7, NME6, NME3, NME4, AK9), as in step 8 of module M00053.
Step 3: dUTP <=> dUMP. dUTP + H2O <=> dUMP + Diphosphate (R02100, EC 3.6.1.23). Catalysed by dUTP diphosphatase: DUT (139324117).
Step 4: dUMP <=> dTMP. dUMP + 5,10-Methylenetetrahydrofolate <=> Dihydrofolate + dTMP (R02101, EC 2.1.1.45). Catalysed by thymidylate synthase: TYMS (139315870).
Step 5: dTMP <=> dTDP. ATP + dTMP <=> ADP + dTDP (R02094, EC 2.7.4.9). Catalysed by dTMP kinase: DTYMK (139318150).
Step 6: dTDP <=> dTTP. ATP + dTDP <=> ADP + dTTP (R02093, EC 2.7.4.6). Catalysed by nucleoside-diphosphate kinase: NME1, NME7, NME6, NME3, NME4; adenylate/nucleoside-diphosphate kinase: AK9.

## C19-Steroid hormone biosynthesis, pregnenolone => testosterone => dihydrotestosterone (module M00976, complete in this genome)
Step 1: Pregnenolone <=> 17alpha-Hydroxypregnenolone. Reaction R03783 (139317913, CYP17A1), as in step 1 of module M00977.
Step 2: 17alpha-Hydroxypregnenolone <=> Dehydroepiandrosterone. 17alpha-Hydroxypregnenolone + [Reduced NADPH---hemoprotein reductase] + Oxygen <=> Dehydroepiandrosterone + Acetate + [Oxidized NADPH---hemoprotein reductase] + H2O (R08517, EC 1.14.14.32). Catalysed by steroid 17alpha-monooxygenase / 17alpha-hydroxyprogesterone deacetylase: 139317913, CYP17A1.
Step 3: Dehydroepiandrosterone <=> Androstenedione. Dehydroepiandrosterone + NAD+ <=> Androstenedione + NADH + H+ (R01837, EC 1.1.1.145, 5.3.3.1). Catalysed by 3beta-hydroxy-Delta5-steroid dehydrogenase / steroid Delta-isomerase: 139311012.
Step 4: Androstenedione <=> Testosterone. Testosterone + NAD+ <=> Androstenedione + NADH + H+ (R01836, EC 1.1.1.239). Catalysed by 17beta-estradiol 17-dehydrogenase / 3alpha(17beta)-hydroxysteroid dehydrogenase (NAD+): HSD17B2 (139323425); 17beta-estradiol 17-dehydrogenase / all-trans-retinol dehydrogenase (NAD+) / 3alpha(17beta)-hydroxysteroid dehydrogenase (NAD+): 139312793; 17beta-estradiol 17-dehydrogenase / 3alpha(17beta)-hydroxysteroid dehydrogenase (NAD+) / 3-oxoacyl-[acyl-carrier protein] reductase alpha subunit: HSD17B8 (139311717). Alternatively: Testosterone + NADP+ <=> Androstenedione + NADPH + H+ (R01838, EC 1.1.1.64). Catalysed by testosterone 17beta-dehydrogenase (NADP+): HSD17B3.
Step 5: Testosterone <=> Dihydrotestosterone. Dihydrotestosterone + NADP+ <=> Testosterone + NADPH + H+ (R02497, EC 1.3.1.22). Catalysed by 3-oxo-5-alpha-steroid 4-dehydrogenase 1: SRD5A1; 3-oxo-5-alpha-steroid 4-dehydrogenase 2: SRD5A2 (139321632); 3-oxo-5-alpha-steroid 4-dehydrogenase 3 / polyprenol reductase: SRD5A3 (139320354).

## C21-Steroid hormone biosynthesis, progesterone => cortisol/cortisone (module M00109, complete in this genome)
Step 1: Progesterone <=> 17alpha-Hydroxyprogesterone. Progesterone + [Reduced NADPH---hemoprotein reductase] + Oxygen <=> 17alpha-Hydroxyprogesterone + [Oxidized NADPH---hemoprotein reductase] + H2O (R02211, EC 1.14.14.19). Catalysed by steroid 17alpha-monooxygenase / 17alpha-hydroxyprogesterone deacetylase: 139317913, CYP17A1.
Step 2: 17alpha-Hydroxyprogesterone <=> 11-Deoxycortisol. 17alpha-Hydroxyprogesterone + [Reduced NADPH---hemoprotein reductase] + Oxygen <=> 11-Deoxycortisol + [Oxidized NADPH---hemoprotein reductase] + H2O (R03326, EC 1.14.14.16). Catalysed by steroid 21-monooxygenase: CYP21A2 (139312007).
Step 3: 11-Deoxycortisol <=> Cortisol. 11-Deoxycortisol + 2 Reduced ferredoxin + Oxygen + 2 H+ <=> Cortisol + 2 Oxidized ferredoxin + H2O (R02843, EC 1.14.15.4). Catalysed by steroid 11beta-monooxygenase: 139314526.
Step 4: Cortisol <=> Cortisone. Cortisol + NAD+ <=> Cortisone + NADH + H+ (R02834, EC 1.1.1.-). Catalysed by corticosteroid 11-beta-dehydrogenase isozyme 2: HSD11B2 (139323714). Alternatively: Cortisol + NADP+ <=> Cortisone + NADPH + H+ (R02836, EC 1.1.1.146). Catalysed by corticosteroid 11-beta-dehydrogenase isozyme 1: HSD11B1 (139314238), 139321697.

## Urea cycle (module M00029, complete in this genome)
Step 1: Ammonia <=> Carbamoyl phosphate. 2 ATP + Ammonia + CO2 + H2O <=> 2 ADP + Orthophosphate + Carbamoyl phosphate (R00149, EC 6.3.4.16). Catalysed by carbamoyl-phosphate synthase (ammonia): CPS1 (139327083).
Step 2: Carbamoyl phosphate + L-Ornithine <=> L-Citrulline. Carbamoyl phosphate + L-Ornithine <=> Orthophosphate + L-Citrulline (R01398, EC 2.1.3.3). Catalysed by ornithine carbamoyltransferase: OTC (139316608).
Step 3: L-Citrulline + L-Aspartate <=> N-(L-Arginino)succinate. ATP + L-Citrulline + L-Aspartate <=> AMP + Diphosphate + N-(L-Arginino)succinate (R01954, EC 6.3.4.5). Catalysed by argininosuccinate synthase: ASS1 (139325675).
Step 4: N-(L-Arginino)succinate <=> L-Arginine + Fumarate. N-(L-Arginino)succinate <=> Fumarate + L-Arginine (R01086, EC 4.3.2.1). Catalysed by argininosuccinate lyase: ASL (139318648).
Step 5: L-Arginine <=> L-Ornithine + Urea. L-Arginine + H2O <=> L-Ornithine + Urea (R00551, EC 3.5.3.1). Catalysed by arginase: ARG2 (139312806).

## Pyrimidine ribonucleotide biosynthesis, UMP => UDP/UTP,CDP/CTP (module M00052, complete in this genome)
Step 1: UMP <=> UDP. ATP + UMP <=> ADP + UDP (R00158, EC 2.7.4.14). Catalysed by UMP-CMP kinase: CMPK1 (139314051).
Step 2: UDP <=> UTP. ATP + UDP <=> ADP + UTP (R00156, EC 2.7.4.6). Catalysed by nucleoside-diphosphate kinase: NME1, NME7, NME6, NME3, NME4; adenylate/nucleoside-diphosphate kinase: AK9.
Step 3: UTP <=> CTP. ATP + UTP + Ammonia <=> ADP + Orthophosphate + CTP (R00571, EC 6.3.4.2). Catalysed by CTP synthase: CTPS2 (139316869), CTPS1 (139321461). Alternatively: ATP + UTP + L-Glutamine + H2O <=> ADP + Orthophosphate + CTP + L-Glutamate (R00573, EC 6.3.4.2). Catalysed by CTP synthase: CTPS2, CTPS1.
Step 4: CTP <=> CDP. ATP + CDP <=> ADP + CTP (R00570, EC 2.7.4.6). Catalysed by nucleoside-diphosphate kinase: NME1, NME7, NME6, NME3, NME4; adenylate/nucleoside-diphosphate kinase: AK9.

## Pentose phosphate pathway, oxidative phase, glucose-6P => ribulose-5P (module M00006, complete in this genome)
Step 1: beta-D-Glucose 6-phosphate <=> D-Glucono-1,5-lactone 6-phosphate. beta-D-Glucose 6-phosphate + NADP+ <=> D-Glucono-1,5-lactone 6-phosphate + NADPH + H+ (R02736, EC 1.1.1.363, 1.1.1.49). Catalysed by glucose-6-phosphate 1-dehydrogenase: G6PD (139310927); hexose-6-phosphate dehydrogenase: H6PD (139326071). Alternatively: beta-D-Glucose 6-phosphate + NAD+ <=> D-Glucono-1,5-lactone 6-phosphate + NADH + H+ (R10907, EC 1.1.1.363). Catalysed by glucose-6-phosphate 1-dehydrogenase: G6PD.
Step 2: D-Glucono-1,5-lactone 6-phosphate <=> 6-Phospho-D-gluconate. D-Glucono-1,5-lactone 6-phosphate + H2O <=> 6-Phospho-D-gluconate (R02035, EC 3.1.1.31). Catalysed by 6-phosphogluconolactonase: PGLS (139310807); hexose-6-phosphate dehydrogenase: H6PD.
Step 3: 6-Phospho-D-gluconate <=> D-Ribulose 5-phosphate. 6-Phospho-D-gluconate + NADP+ <=> D-Ribulose 5-phosphate + CO2 + NADPH + H+ (R01528, EC 1.1.1.44). Catalysed by 6-phosphogluconate dehydrogenase: PGD (139325998). Alternatively: 6-Phospho-D-gluconate + NAD+ <=> D-Ribulose 5-phosphate + CO2 + NADH + H+ (R10221, EC 1.1.1.343). Catalysed by 6-phosphogluconate dehydrogenase: PGD.

## Sphingosine biosynthesis (module M00099, complete in this genome)
Step 1: Palmitoyl-CoA <=> 3-Dehydrosphinganine. Palmitoyl-CoA + L-Serine <=> 3-Dehydrosphinganine + CoA + CO2 (R01281, EC 2.3.1.50). Catalysed by serine palmitoyltransferase: SPTLC2 (139308055), SPTLC1 (139311271), SPTLC3 (139326270).
Step 2: 3-Dehydrosphinganine <=> Sphinganine. Sphinganine + NADP+ <=> 3-Dehydrosphinganine + NADPH + H+ (R02978, EC 1.1.1.102). Catalysed by 3-dehydrosphinganine reductase: KDSR (139316016).
Step 3: Sphinganine <=> Dihydroceramide. Acyl-CoA + Sphinganine <=> CoA + Dihydroceramide (R06517, EC 2.3.1.291, 2.3.1.297, 2.3.1.298, 2.3.1.299). Catalysed by sphingoid base N-stearoyltransferase: CERS1 (139308326); sphingoid base N-palmitoyltransferase: CERS5 (139312758), CERS6 (139327201); very-long-chain ceramide synthase: CERS2 (139321634); very-long-chain ceramide synthase / ultra-long-chain ceramide synthase: CERS3 (139324008).
Step 4: Dihydroceramide <=> N-Acylsphingosine. Dihydroceramide + 2 Ferrocytochrome b5 + Oxygen + 2 H+ <=> N-Acylsphingosine + 2 Ferricytochrome b5 + 2 H2O (R06519, EC 1.14.19.17). Catalysed by sphingolipid 4-desaturase/C4-monooxygenase: DEGS2 (139315490), DEGS1 (139320885).
Step 5: N-Acylsphingosine <=> Sphingosine. N-Acylsphingosine + H2O <=> Fatty acid + Sphingosine (R01494, EC 3.5.1.23). Catalysed by alkaline ceramidase: ACER2 (139311170); acid ceramidase: ASAH1 (139320050); neutral ceramidase: ASAH2 (139318280).

## Molybdenum cofactor biosynthesis, GTP => molybdenum cofactor (module M00880, complete in this genome)
Step 1: GTP <=> (8S)-3',8-Cyclo-7,8-dihydroguanosine 5'-triphosphate. GTP + S-Adenosyl-L-methionine + Reduced acceptor <=> (8S)-3',8-Cyclo-7,8-dihydroguanosine 5'-triphosphate + 5'-Deoxyadenosine + L-Methionine + Acceptor (R09394, EC 4.1.99.22). Catalysed by GTP 3',8-cyclase / cyclic pyranopterin monophosphate synthase: MOCS1 (139321169).
Step 2: (8S)-3',8-Cyclo-7,8-dihydroguanosine 5'-triphosphate <=> Precursor Z. (8S)-3',8-Cyclo-7,8-dihydroguanosine 5'-triphosphate + H2O <=> Precursor Z + Diphosphate (R11372, EC 4.6.1.17). Catalysed by GTP 3',8-cyclase / cyclic pyranopterin monophosphate synthase: MOCS1.
Step 3: Precursor Z <=> Molybdopterin. Precursor Z + 2 Thiocarboxy-[sulfur-carrier protein] <=> Molybdopterin + 2 Sulfur-carrier protein (R09395, EC 2.8.1.12). Catalysed by molybdopterin synthase catalytic subunit: 139313323.
Step 4: Molybdopterin <=> Adenylated molybdopterin. ATP + Molybdopterin <=> Diphosphate + Adenylated molybdopterin (R09726, EC 2.7.7.75). Catalysed by gephyrin: GPHN (139312658).
Step 5: Adenylated molybdopterin <=> Molybdoenzyme molybdenum cofactor. Adenylated molybdopterin + Molybdate <=> Molybdoenzyme molybdenum cofactor + AMP + H2O (R09735, EC 2.10.1.1). Catalysed by gephyrin: GPHN.

## CMP-Neu5Ac/Neu5Gc biosynthesis, animals, UDP-GlcNAc => CMP-Neu5Ac => CMP-Neu5Gc (module M00955, complete in this genome)
Step 1: UDP-N-acetyl-alpha-D-glucosamine <=> N-Acetyl-D-mannosamine. UDP-N-acetyl-alpha-D-glucosamine + H2O <=> N-Acetyl-D-mannosamine + UDP (R00414, EC 3.2.1.183). Catalysed by bifunctional UDP-N-acetylglucosamine 2-epimerase / N-acetylmannosamine kinase: GNE (139313127).
Step 2: N-Acetyl-D-mannosamine <=> N-Acetyl-D-mannosamine 6-phosphate. ATP + N-Acetyl-D-mannosamine <=> ADP + N-Acetyl-D-mannosamine 6-phosphate (R02705, EC 2.7.1.60). Catalysed by bifunctional UDP-N-acetylglucosamine 2-epimerase / N-acetylmannosamine kinase: GNE.
Step 3: N-Acetyl-D-mannosamine 6-phosphate <=> N-Acetylneuraminate 9-phosphate. N-Acetylneuraminate 9-phosphate + Orthophosphate <=> N-Acetyl-D-mannosamine 6-phosphate + Phosphoenolpyruvate + H2O (R04435, EC 2.5.1.56, 2.5.1.57). Catalysed by sialic acid synthase: NANS (139311098).
Step 4: N-Acetylneuraminate 9-phosphate <=> N-Acetylneuraminate. N-Acetylneuraminate 9-phosphate + H2O <=> N-Acetylneuraminate + Orthophosphate (R01805, EC 3.1.3.29). Catalysed by N-acylneuraminate-9-phosphatase: NANP (139321507).
Step 5: N-Acetylneuraminate <=> CMP-N-acetylneuraminate. CTP + N-Acetylneuraminate <=> Diphosphate + CMP-N-acetylneuraminate (R01117, EC 2.7.7.43). Catalysed by N-acylneuraminate/3-deoxy-D-glycero-D-galacto-nononate cytidylyltransferase: CMAS (139319481).
Step 6: CMP-N-acetylneuraminate <=> CMP-N-glycoloylneuraminate. Reaction R01115. No gene is listed for this step.

## Thyroid hormone biosynthesis, tyrosine => triiodothyronine/thyroxine (module M00043, complete in this genome)
Step 1: L-Tyrosine <=> 3-Iodo-L-tyrosine. Hydroiodic acid + 3-Iodo-L-tyrosine <=> Iodine + L-Tyrosine (R03539, EC 1.11.1.8). Catalysed by thyroid peroxidase: TPO (139308717).
Step 2: 3-Iodo-L-tyrosine <=> 3,5-Diiodo-L-tyrosine. Hydroiodic acid + 3,5-Diiodo-L-tyrosine <=> 3-Iodo-L-tyrosine + Iodine (R03973, EC 1.11.1.8). Catalysed by thyroid peroxidase: TPO.
Step 3: 3,5-Diiodo-L-tyrosine <=> Triiodothyronine. 3-Iodo-L-tyrosine + 3,5-Diiodo-L-tyrosine + Hydrogen peroxide <=> Triiodothyronine + Dehydroalanine + 2 H2O (R03953, EC 1.11.1.8). Catalysed by thyroid peroxidase: TPO.
Step 4: From the product of step 2: 3,5-Diiodo-L-tyrosine <=> Thyroxine. 2 3,5-Diiodo-L-tyrosine + Hydrogen peroxide <=> Thyroxine + Dehydroalanine + 2 H2O (R03208, EC 1.11.1.8). Catalysed by thyroid peroxidase: TPO.

## Adenine ribonucleotide biosynthesis, IMP => ADP,ATP (module M00049, complete in this genome)
Step 1: IMP <=> N6-(1,2-Dicarboxyethyl)-AMP. GTP + IMP + L-Aspartate <=> GDP + Orthophosphate + N6-(1,2-Dicarboxyethyl)-AMP (R01135, EC 6.3.4.4). Catalysed by adenylosuccinate synthase: ADSS2 (139308736), ADSS1 (139315844), 139322462.
Step 2: N6-(1,2-Dicarboxyethyl)-AMP <=> AMP. N6-(1,2-Dicarboxyethyl)-AMP <=> Fumarate + AMP (R01083, EC 4.3.2.2). Catalysed by adenylosuccinate lyase: ADSL.
Step 3: AMP => ADP. ATP + AMP <=> 2 ADP (R00127, EC 2.7.4.3). Catalysed by adenylate kinase: AK7 (139308103), 139310298, AK5 (139313956), AK4 (139313987), 139319676, AK2 (139321030), AK1 (139325625), AK8 (139325744); adenylate kinase: AK6 (139311373); adenylate/nucleoside-diphosphate kinase: AK9. Alternatively: Nucleoside triphosphate + AMP <=> NDP + ADP (R00333, EC 2.7.4.10). Catalysed by nucleoside-triphosphate--adenylate kinase: AK3 (139313179).
Step 4: ADP <=> ATP. ATP + NDP <=> ADP + Nucleoside triphosphate (R00331, EC 2.7.4.6). Catalysed by nucleoside-diphosphate kinase: NME1, NME7, NME6, NME3, NME4; adenylate/nucleoside-diphosphate kinase: AK9.

## Inositol phosphate metabolism, PI=> PIP2 => Ins(1,4,5)P3 => Ins(1,3,4,5)P4 (module M00130, complete in this genome)
Step 1: 1-Phosphatidyl-D-myo-inositol <=> 1-Phosphatidyl-1D-myo-inositol 4-phosphate. ATP + 1-Phosphatidyl-D-myo-inositol <=> ADP + 1-Phosphatidyl-1D-myo-inositol 4-phosphate (R03361, EC 2.7.1.67). Catalysed by phosphatidylinositol 4-kinase A: PI4KA (139322434); phosphatidylinositol 4-kinase type 2: PI4K2A (139318348), PI4K2B (139320478); phosphatidylinositol 4-kinase B: PI4KB (139322163).
Step 2: 1-Phosphatidyl-1D-myo-inositol 4-phosphate <=> 1-Phosphatidyl-D-myo-inositol 4,5-bisphosphate. ATP + 1-Phosphatidyl-1D-myo-inositol 4-phosphate <=> ADP + 1-Phosphatidyl-D-myo-inositol 4,5-bisphosphate (R03469, EC 2.7.1.68). Catalysed by 1-phosphatidylinositol-4-phosphate 5-kinase: PIP5K1C (139308340), PIP5K1B (139311205), 139322365; phosphatidylinositol-4-phosphate 5-kinase-like protein 1: PIP5KL1 (139325721).
Step 3: 1-Phosphatidyl-D-myo-inositol 4,5-bisphosphate <=> D-myo-Inositol 1,4,5-trisphosphate. 1-Phosphatidyl-D-myo-inositol 4,5-bisphosphate + H2O <=> D-myo-Inositol 1,4,5-trisphosphate + 1,2-Diacyl-sn-glycerol (R03435, EC 3.1.4.11). Catalysed by phosphatidylinositol phospholipase C, gamma-1: 139314565, PLCG1 (139315425); phosphatidylinositol phospholipase C, delta: PLCD4 (139327333); phosphatidylinositol phospholipase C, beta: PLCB2 (139307973), PLCB3 (139322196), PLCB1 (139326155), PLCB4 (139326162); phosphatidylinositol phospholipase C, gamma-2: PLCG2 (139323490); phosphatidylinositol phospholipase C, epsilon: PLCE1 (139318837); phosphatidylinositol phospholipase C, eta: PLCH1 (139317973), PLCH2 (139325927).
Step 4: D-myo-Inositol 1,4,5-trisphosphate <=> 1D-myo-Inositol 1,3,4,5-tetrakisphosphate. ATP + D-myo-Inositol 1,4,5-trisphosphate <=> ADP + 1D-myo-Inositol 1,3,4,5-tetrakisphosphate (R03433, EC 2.7.1.127). Catalysed by 1D-myo-inositol-triphosphate 3-kinase: ITPKA (139307947), ITPKB (139308683), 139321302.

## Inositol phosphate metabolism, Ins(1,3,4,5)P4 => Ins(1,3,4)P3 => myo-inositol (module M00131, complete in this genome)
Step 1: 1D-myo-Inositol 1,3,4,5-tetrakisphosphate <=> 1D-myo-Inositol 1,3,4-trisphosphate. 1D-myo-Inositol 1,3,4,5-tetrakisphosphate + H2O <=> 1D-myo-Inositol 1,3,4-trisphosphate + Orthophosphate (R03430, EC 3.1.3.56). Catalysed by inositol polyphosphate 5-phosphatase INPP5A: INPP5A (139318451); inositol polyphosphate 5-phosphatase INPP5J/K: INPP5J (139321813), INPP5K (139326529).
Step 2: 1D-myo-Inositol 1,3,4-trisphosphate <=> D-myo-Inositol 3,4-bisphosphate. 1D-myo-Inositol 1,3,4-trisphosphate + H2O <=> D-myo-Inositol 3,4-bisphosphate + Orthophosphate (R03427, EC 3.1.3.57). Catalysed by inositol polyphosphate 1-phosphatase: INPP1 (139310677).
Step 3: D-myo-Inositol 3,4-bisphosphate <=> 1D-myo-Inositol 3-phosphate. D-myo-Inositol 3,4-bisphosphate + H2O <=> 1D-myo-Inositol 3-phosphate + Orthophosphate (R04372, EC 3.1.3.66). Catalysed by inositol polyphosphate-4-phosphatase: INPP4A (139316121), INPP4B (139320667).
Step 4: 1D-myo-Inositol 3-phosphate <=> myo-Inositol. 1D-myo-Inositol 3-phosphate + H2O <=> myo-Inositol + Orthophosphate (R01187, EC 3.1.3.25). Catalysed by myo-inositol-1(or 4)-monophosphatase: IMPA1 (139315733), IMPA2 (139315896).

## C1-unit interconversion, eukaryotes (module M00141, complete in this genome)
Step 1: Tetrahydrofolate <=> 5,10-Methylenetetrahydrofolate. 5,10-Methylenetetrahydrofolate + Glycine + H2O <=> Tetrahydrofolate + L-Serine (R00945, EC 2.1.2.1). Catalysed by glycine hydroxymethyltransferase: SHMT2 (139312851), SHMT1 (139325341).
Step 2: 5,10-Methylenetetrahydrofolate <=> 5,10-Methenyltetrahydrofolate. 5,10-Methylenetetrahydrofolate + NADP+ <=> 5,10-Methenyltetrahydrofolate + NADPH (R01220, EC 1.5.1.5). Catalysed by methylenetetrahydrofolate dehydrogenase (NADP+) / methenyltetrahydrofolate cyclohydrolase / formyltetrahydrofolate synthetase: MTHFD1 (139315925).
Step 3: 5,10-Methenyltetrahydrofolate <=> 10-Formyltetrahydrofolate. 5,10-Methenyltetrahydrofolate + H2O <=> 10-Formyltetrahydrofolate + H+ (R01655, EC 3.5.4.9). Catalysed by methylenetetrahydrofolate dehydrogenase (NADP+) / methenyltetrahydrofolate cyclohydrolase / formyltetrahydrofolate synthetase: MTHFD1.
Step 4: 10-Formyltetrahydrofolate <=> Tetrahydrofolate. Tetrahydrofolate + Formate + ATP <=> ADP + Orthophosphate + 10-Formyltetrahydrofolate (R00943, EC 6.3.4.3). Catalysed by methylenetetrahydrofolate dehydrogenase (NADP+) / methenyltetrahydrofolate cyclohydrolase / formyltetrahydrofolate synthetase: MTHFD1; monofunctional C1-tetrahydrofolate synthase, mitochondrial: MTHFD1L (139308801).

## Glycosaminoglycan biosynthesis, linkage tetrasaccharide (module M00057, complete in this genome)
Step 1: [Protein]-L-serine <=> (Xyl)1 (Ser)1. UDP-D-xylose + [Protein]-L-serine <=> UDP + G00154 (R05925, EC 2.4.2.26). Catalysed by protein xylosyltransferase: XYLT2 (139310485), XYLT1 (139325454).
Step 2: (Xyl)1 (Ser)1 <=> (Gal)1 (Xyl)1 (Ser)1. UDP-D-galactose + G00154 <=> UDP + G00155 (R05926, EC 2.4.1.133). Catalysed by xylosylprotein 4-beta-galactosyltransferase: B4GALT7 (139309637).
Step 3: (Gal)1 (Xyl)1 (Ser)1 <=> (Gal)2 (Xyl)1 (Ser)1. UDP-D-galactose + G00155 <=> UDP + G00156 (R05927, EC 2.4.1.134). Catalysed by galactosylxylosylprotein 3-beta-galactosyltransferase: B3GALT6 (139326026).
Step 4: (Gal)2 (Xyl)1 (Ser)1 <=> (Gal)2 (GlcA)1 (Xyl)1 (Ser)1. UDP-D-glucuronate + G00156 <=> UDP + G00157 (R05928, EC 2.4.1.135). Catalysed by galactosylgalactosylxylosylprotein 3-beta-glucuronosyltransferase 3: B3GAT3 (139322009).

## Histidine degradation, histidine => N-formiminoglutamate => glutamate (module M00045, complete in this genome)
Step 1: L-Histidine <=> Urocanate. L-Histidine <=> Urocanate + Ammonia (R01168, EC 4.3.1.3). Catalysed by histidine ammonia-lyase: HAL (139319978).
Step 2: Urocanate <=> 4-Imidazolone-5-propanoate. 4-Imidazolone-5-propanoate <=> Urocanate + H2O (R02914, EC 4.2.1.49). Catalysed by urocanate hydratase: UROC1 (139309516).
Step 3: 4-Imidazolone-5-propanoate <=> N-Formimino-L-glutamate. 4-Imidazolone-5-propanoate + H2O <=> N-Formimino-L-glutamate (R02288, EC 3.5.2.7). Catalysed by imidazolonepropionase: AMDHD1 (139319980).
Step 4: N-Formimino-L-glutamate <=> N-Formyl-L-glutamate. Reaction R02286. No gene is listed for this step.
Step 5: N-Formyl-L-glutamate <=> L-Glutamate. Reaction R00525. No gene is listed for this step.
* Alternative to steps 4-5: N-Formimino-L-glutamate <=> L-Glutamate. 5-Formiminotetrahydrofolate + L-Glutamate <=> Tetrahydrofolate + N-Formimino-L-glutamate (R02287, EC 2.1.2.5). Catalysed by glutamate formiminotransferase / formiminotetrahydrofolate cyclodeaminase: FTCD (139309069).

## Glycine cleavage system (module M00621, complete in this genome)
Step 1: Glycine + Lipoylprotein <=> [Protein]-S8-aminomethyldihydrolipoyllysine + CO2 (R03425, EC 1.4.4.2). Catalysed by glycine cleavage system P protein (glycine dehydrogenase): GLDC (139313172).
Step 2: [Protein]-S8-aminomethyldihydrolipoyllysine + Tetrahydrofolate <=> Dihydrolipoylprotein + 5,10-Methylenetetrahydrofolate + Ammonia (R04125, EC 2.1.2.10). Catalysed by glycine cleavage system T protein (aminomethyltransferase): AMT (139312380).
Step 3: Dihydrolipoylprotein <=> Lipoylprotein. Dihydrolipoylprotein + NAD+ <=> Lipoylprotein + NADH + H+ (R03815, EC 1.8.1.4). Catalysed by dihydrolipoyl dehydrogenase: DLD.
Step 4: From the substrate of step 2: Glycine + Tetrahydrofolate <=> Ammonia + 5,10-Methylenetetrahydrofolate. Glycine + Tetrahydrofolate + NAD+ <=> 5,10-Methylenetetrahydrofolate + Ammonia + CO2 + NADH + H+ (R01221, EC 1.4.1.27). Catalysed by glycine cleavage system P protein (glycine dehydrogenase): GLDC; dihydrolipoyl dehydrogenase: DLD; glycine cleavage system T protein (aminomethyltransferase): AMT; glycine cleavage system H protein: GCSH (139323590).

## Galactose degradation, Leloir pathway, galactose => alpha-D-glucose-1P (module M00632, complete in this genome)
Step 1: D-Galactose <=> alpha-D-Galactose (R10619, EC 5.1.3.3). Catalysed by aldose 1-epimerase: GALM (139319856).
Step 2: alpha-D-Galactose <=> alpha-D-Galactose 1-phosphate. ATP + alpha-D-Galactose <=> ADP + alpha-D-Galactose 1-phosphate (R01092, EC 2.7.1.6). Catalysed by galactokinase: GALK1 (139310457).
Step 3: alpha-D-Galactose 1-phosphate + UDP-glucose <=> UDP-alpha-D-galactose + D-Glucose 1-phosphate. UDP-glucose + alpha-D-Galactose 1-phosphate <=> D-Glucose 1-phosphate + UDP-alpha-D-galactose (R00955, EC 2.7.7.12). Catalysed by UDPglucose--hexose-1-phosphate uridylyltransferase: GALT (139313389).
Step 4: UDP-alpha-D-galactose <=> UDP-glucose. UDP-glucose <=> UDP-alpha-D-galactose (R00291, EC 5.1.3.2). Catalysed by UDP-glucose 4-epimerase: GALE (139321406).

## Sulfoglycolipids biosynthesis, ceramide/1-alkyl-2-acylglycerol => sulfatide/seminolipid (module M00067, complete in this genome)
Step 1: N-Acylsphingosine <=> Galactosylceramide. UDP-alpha-D-galactose + N-Acylsphingosine <=> UDP + Galactosylceramide (R01500, EC 2.4.1.47). Catalysed by ceramide galactosyltransferase: UGT8 (139320501).
Step 2: Galactosylceramide <=> Sulfatide. 3'-Phosphoadenylyl sulfate + Galactosylceramide <=> Adenosine 3',5'-bisphosphate + Sulfatide (R04017, EC 2.8.2.11). Catalysed by galactosylceramide sulfotransferase: GAL3ST1 (139321976), 139326306.
Step 3: New starting compound: 1-Alkyl-2-acylglycerol <=> Galactosyl-1-alkyl-2-acylglycerol. 1-Alkyl-2-acylglycerol + UDP-alpha-D-galactose <=> Galactosyl-1-alkyl-2-acylglycerol + UDP (R10804, EC 2.4.1.47). Catalysed by ceramide galactosyltransferase: UGT8.
Step 4: Galactosyl-1-alkyl-2-acylglycerol <=> Seminolipid. 3'-Phosphoadenylyl sulfate + Galactosyl-1-alkyl-2-acylglycerol <=> Adenosine 3',5'-bisphosphate + Seminolipid (R10805, EC 2.8.2.11). Catalysed by galactosylceramide sulfotransferase: GAL3ST1, 139326306.

## Dermatan sulfate degradation (module M00076, complete in this genome)
Step 1: Dermatan sulfate <=> (GalNAc)2 (GlcA)1 (LIdoA)1 (S)3. Reaction R07820. No gene is listed for this step.
Step 2: (GalNAc)2 (GlcA)1 (LIdoA)1 (S)3 <=> (GalNAc)2 (GlcA)1 (LIdoA)1 (S)2. G13041 + H2O <=> G13042 + Sulfate (R07821, EC 3.1.6.13). Catalysed by iduronate 2-sulfatase: IDS (139322632).
Step 3: (GalNAc)2 (GlcA)1 (LIdoA)1 (S)2 <=> (GalNAc)2 (GlcA)1 (S)2. G13042 + H2O <=> G12336 + L-Iduronic acid (R07822, EC 3.2.1.76). Catalysed by L-iduronidase: IDUA (139311107).
Step 4: (GalNAc)2 (GlcA)1 (S)2 <=> (GalNAc)2 (GlcA)1 (S)1. G12336 + H2O <=> G13043 + Sulfate (R07823, EC 3.1.6.12). Catalysed by arylsulfatase B: ARSB (139311408).
Step 5: (GalNAc)2 (GlcA)1 (S)1 <=> DWA-2. G13043 + H2O <=> DWA-2 + N-Acetylgalactosamine (R07824, EC 3.2.1.35). Catalysed by hyaluronoglucosaminidase: 139310210, 139319288.

## Fatty acid biosynthesis, initiation (module M00082, complete in this genome)
Step 1: Acetyl-CoA <=> Malonyl-CoA. ATP + Acetyl-CoA + HCO3- <=> ADP + Orthophosphate + Malonyl-CoA (R00742, EC 6.4.1.2). Catalysed by acetyl-CoA carboxylase / biotin carboxylase 2: ACACB (139322211); acetyl-CoA carboxylase / biotin carboxylase 1: ACACA (139308478).
Step 2: Malonyl-CoA <=> Malonyl-[acyl-carrier protein]. Malonyl-CoA + Acyl-carrier protein <=> CoA + Malonyl-[acyl-carrier protein] (R01626, EC 2.3.1.39, 2.3.1.85). Catalysed by [acyl-carrier-protein] S-malonyltransferase: MCAT (139319709); fatty acid synthase, animal type: FASN.
Step 3: From the substrate of step 1: Acetyl-CoA <=> Acetyl-[acyl-carrier protein]. Acetyl-CoA + Acyl-carrier protein <=> CoA + Acetyl-[acyl-carrier protein] (R01624, EC 2.3.1.85). Catalysed by fatty acid synthase, animal type: FASN.
Step 4: Acetyl-[acyl-carrier protein] + Malonyl-[acyl-carrier protein] <=> Acetoacetyl-[acp]. Reaction R04355 (FASN), as in step 1 of module M00083.

## Triacylglycerol biosynthesis (module M00089, complete in this genome)
Step 1: sn-Glycerol 3-phosphate <=> 1-Acyl-sn-glycerol 3-phosphate. sn-Glycerol 3-phosphate + Acyl-CoA <=> 1-Acyl-sn-glycerol 3-phosphate + CoA (R00851, EC 2.3.1.15). Catalysed by glycerol-3-phosphate O-acyltransferase 1/2: GPAM (139318356), 139326542.
Step 2: 1-Acyl-sn-glycerol 3-phosphate <=> Phosphatidate. Phosphatidate + CoA <=> 1-Acyl-sn-glycerol 3-phosphate + Acyl-CoA (R02241, EC 2.3.1.51). Catalysed by lysophosphatidate acyltransferase: 139309430, AGPAT1 (139312066), AGPAT2 (139325681); lysocardiolipin and lysophospholipid acyltransferase: LCLAT1 (139308688); lysophospholipid acyltransferase 1/2: MBOAT1 (139315960), MBOAT2 (139325418); lysophosphatidic acid acyltransferase / lysophosphatidylinositol acyltransferase: AGPAT3 (139317239), AGPAT4 (139322354); lysophosphatidiate acyltransferase: 139308947.
Step 3: Phosphatidate <=> 1,2-Diacyl-sn-glycerol. Phosphatidate + H2O <=> 1,2-Diacyl-sn-glycerol + Orthophosphate (R02239, EC 3.1.3.4). Catalysed by phospholipid phosphatase: PLPP2 (139308361), 139312975, PLPP1 (139313318), PLPP3 (139315211); phosphatidate phosphatase LPIN: LPIN1 (139308967), LPIN3 (139314376), LPIN2 (139315877).
Step 4: 1,2-Diacyl-sn-glycerol <=> Triacylglycerol. Triacylglycerol + CoA <=> 1,2-Diacyl-sn-glycerol + Acyl-CoA (R02251, EC 2.3.1.20). Catalysed by diacylglycerol O-acyltransferase 1: DGAT1 (139314083); diacylglycerol O-acyltransferase 2: DGAT2 (139317131); 2-acylglycerol O-acyltransferase 3: MOGAT3 (139324239).
